Amino acid metabolism in an organism or community that the file does not name
Subsystem of Result_Y_pestis_iPC815 (ankueken/SCC), a genome-scale metabolic model of an organism or community that the file does not name. It holds 3 reactions and 2 genes.

1. L-glutamate 5-semialdehyde dehydratase, reversible
   L-Glutamate 5-semialdehyde ⇌ 1-Pyrroline-5-carboxylate + H2O + H+  (cytosol)

2. 3-dehydroquinate dehydratase, EC 4.2.1.10
   3-Dehydroquinate → 3-Dehydroshikimate + H2O  (cytosol)
   Genes: YPO3660

3. arginine decarboxylase, EC 4.1.1.19
   L-arginine + H+ ⇌ CO2 + agmatine  (cytosol)
   Genes: YPO0929

Genes: YPO3660, YPO0929